crotonyl-CoA/ethylmalonyl-CoA/hydroxybutyryl-CoA cycle (engineered) in an organism or community that the file does not name
Subsystem of filtered-Reactions.tbl (DriesClose/Validation-PaRMMoSaHN), a genome-scale metabolic model of an organism or community that the file does not name. It holds 8 reactions and 4 genes.

1. 4-hydroxybutanoyl-CoA hydro-lyase (rxn03642_c0), EC 4.2.1.120
   4-Hydroxybutyryl-CoA => H2O + 3-Butenoyl-CoA  (cytosol)
   Genes: OCPOBL_18990

2. acyl-CoA oxidase (octadecanoyl-CoA), peroxisomal (rxn09475_c0), EC 1.3.3.6
   H+ + O2 + strcoa => H2O2 + (2E)-Octadecenoyl-CoA  (cytosol)
   Genes: OCPOBL_03355

3. acyl-CoA oxidase (hexadecanoyl-CoA), peroxisomal (rxn09476_c0), EC 1.3.3.6
   O2 + Palmitoyl-CoA => H2O2 + (2E)-Hexadecenoyl-CoA  (cytosol)
   Genes: OCPOBL_03355

4. acyl-CoA oxidase (rxn09477_c0), EC 1.3.3.6
   O2 + Myristoyl-CoA => H2O2 + (2E)-Tetradecenoyl-CoA  (cytosol)
   Genes: OCPOBL_03355

5. acyl-CoA oxidase (dodecanoyl-CoA), peroxisomal (rxn09478_c0), EC 1.3.3.6
   O2 + Lauroyl-CoA => H2O2 + (2E)-Dodecenoyl-CoA  (cytosol)
   Genes: OCPOBL_03355

6. acyl-CoA oxidase (decanoyl-CoA), peroxisomal (rxn09479_c0), EC 1.3.3.6
   O2 + Decanoyl-CoA => H2O2 + (2E)-Decenoyl-CoA  (cytosol)
   Genes: OCPOBL_03355

7. succinate-semialdehyde:NADP+ oxidoreductase (CoA-acylating) (rxn16140_c0), EC 1.2.1.76
   H+ + NADPH + Succinyl-CoA <=> NADP + CoA + 4-Oxobutanoate  (cytosol)
   Genes: OCPOBL_06535 or OCPOBL_15640

8. 4-hydroxybutanoyl-CoA dehydratase (rxn43573_c0), EC 4.2.1.120
   4-Hydroxybutyryl-CoA => H2O + Crotonyl-CoA  (cytosol)
   Genes: OCPOBL_18990

Genes: OCPOBL_18990, OCPOBL_03355, OCPOBL_06535, OCPOBL_15640